One subsystem of JX_bin_12_pep (JianfengLiu1/Biohydrogen_GEMs_iMeta), a genome-scale metabolic model of an organism or community that the file does not name: 12 reactions and 4 genes.
The model file names no subsystems; reactions are grouped by the subsystem or pathway that their identifiers have in BiGG, VMH, KEGG or MetaCyc, so a group may be only a fragment of its pathway.

reaction | equation | compartment | EC | gene rule | PMID
Murein D,D-endopeptidase (murein4px4px4p) (periplasm) | H2O + Three disacharide linked murein units (tetrapeptide crosslinked tetrapeptide (A2pm->D-ala) & tetrapeptide corsslinked tetrapeptide (A2pm->D-ala)) (middle of chain) → Three disacharide linked murein units (tetrapeptide crosslinked tetrapeptide (A2pm->D-ala), one uncrosslinked tetrapaptide) (middle of chain) | periplasm | - | - | -
Murein lytic transglycosylase (murein4px4p4p) (periplasm) | Three disacharide linked murein units (tetrapeptide crosslinked tetrapeptide (A2pm->D-ala), one uncrosslinked tetrapaptide) (middle of chain) → N-Acetyl-D-glucosamine(anhydrous)N-Acetylmuramyl-tetrapeptide + Two disacharide linked murein units, tetrapeptide corsslinked tetrapeptide (A2pm->D-ala) (middle of chain) | periplasm | - | - | -
N-Acetyl-D-glucosamine(anhydrous)N-Acetylmuramyl-tetrapeptide amidase (periplasm) | N-Acetyl-D-glucosamine(anhydrous)N-Acetylmuramyl-tetrapeptide + H2O → L-alanine-D-glutamate-meso-2,6-diaminoheptanedioate-D-alanine + N-Acetyl-D-glucosamine(anhydrous)N-Acetylmuramic acid | periplasm | - | JX_bin_12_GM001751 | -
Tetrapeptide (LalaDgluMdapDala) transport via ABC system (periplasm) | L-alanine-D-glutamate-meso-2,6-diaminoheptanedioate-D-alanine [periplasm] + ATP [cytosol] + H2O [cytosol] → L-alanine-D-glutamate-meso-2,6-diaminoheptanedioate-D-alanine [cytosol] + ADP [cytosol] + H+ [cytosol] + Phosphate [cytosol] | several | - | JX_bin_12_GM000920 | -
Tetrapeptide L,D-carboxypeptidase | L-alanine-D-glutamate-meso-2,6-diaminoheptanedioate-D-alanine + H2O → L-alanine-D-glutamate-meso-2,6-diaminoheptanedioate + D-Alanine | cytosol | - | - | -
UDP-N-acetylmuramate:L-alanyl-gamma-D-glutamyl-meso-diaminopimelate ligase | L-alanine-D-glutamate-meso-2,6-diaminoheptanedioate + ATP + UDP-N-acetylmuramate → ADP + H+ + Phosphate + UDP-N-acetylmuramoyl-L-alanyl-D-gamma-glutamyl-meso-2,6-diaminopimelate | cytosol | - | - | -
Murein D,D-endopeptidase (murein4px4p) (periplasm) | H2O + Two disacharide linked murein units, tetrapeptide corsslinked tetrapeptide (A2pm->D-ala) (middle of chain) → Two linked disacharide tetrapeptide murein units (uncrosslinked, middle of chain) | periplasm | - | - | -
Murein lytic transglycosylase (murein4p4p) (periplasm) | Two linked disacharide tetrapeptide murein units (uncrosslinked, middle of chain) → 2 N-Acetyl-D-glucosamine(anhydrous)N-Acetylmuramyl-tetrapeptide | periplasm | - | - | -
Murein L,D-endopeptidase (murein5px3p) (periplasm) | H2O + Two disacharide linked murein units, pentapeptide corsslinked tripeptide (A2pm->A2pm) (middle of chain) → Two linked disacharide pentapeptide and tripeptide murein units (uncrosslinked, middle of chain) | periplasm | - | JX_bin_12_GM001583 or JX_bin_12_GM001590 | -
Murein lytic transglycosylase (murein4p3p) (periplasm) | Two linked disacharide tetrapeptide and tripeptide murein units (uncrosslinked, middle of chain) → N-Acetyl-D-glucosamine(anhydrous)N-Acetylmuramyl-tripeptide + N-Acetyl-D-glucosamine(anhydrous)N-Acetylmuramyl-tetrapeptide | periplasm | - | - | -
N-Acetyl-D-glucosamine(anhydrous)N-Acetylmuramyl-tripeptide amidase (periplasm) | N-Acetyl-D-glucosamine(anhydrous)N-Acetylmuramyl-tripeptide + H2O → L-alanine-D-glutamate-meso-2,6-diaminoheptanedioate + N-Acetyl-D-glucosamine(anhydrous)N-Acetylmuramic acid | periplasm | - | JX_bin_12_GM001751 | -
Tripeptide (LalaDgluMdap) transport via ABC system (periplasm) | L-alanine-D-glutamate-meso-2,6-diaminoheptanedioate [periplasm] + ATP [cytosol] + H2O [cytosol] → L-alanine-D-glutamate-meso-2,6-diaminoheptanedioate [cytosol] + ADP [cytosol] + H+ [cytosol] + Phosphate [cytosol] | several | - | JX_bin_12_GM000920 | -

Genes: JX_bin_12_GM000920, JX_bin_12_GM001751, JX_bin_12_GM001583, JX_bin_12_GM001590

Subsystem: Murein Recycling